One subsystem of AGORA2 Streptococcus agalactiae CCUG 49100, a genome-scale metabolic model of Streptococcus agalactiae CCUG 49100, version 2.01: 6 reactions and 6 genes.

1. Lysine biosynthesis AAA pathway 2/AcetylCoA to Lysine
   N2-Acetyl-L-aminoadipyl-delta-phosphate + NADPH → N2-Acetyl-L-aminoadipate semialdehyde + NADP+ + phosphate  (cytosol)
   Genes: WP_000542448.1 or SAG0080_RS110960
   MetaNetX MNXR22677

2. Acetyl-L,L-diaminopimelate aminotransferase, EC 2.6.1.-
   2-Oxoglutarate + N6-Acetyl-LL-2,6-diaminoheptanedioate ⇌ N Acetyl L 2 amino 6 oxopimelate + L-glutamate  (cytosol)
   Genes: 1105271.3.1541.peg or 1105271.3.1542.peg
   MetaNetX MNXR36038

3. N2-(D-1-carboxylethyl)-L-lysine:NADP+ oxidoreductase (L-lysine-forming)
   H2O + Lysopine + NADP+ ⇌ H+ + L-lysine + NADPH + Pyruvate  (cytosol)
   Genes: SAG0080_RS116195 or WP_001865901.1

4. dihydrodipicolinate synthase, EC 4.3.3.7
   L-Aspartate 4-semialdehyde + Pyruvate → 2,3-Dihydrodipicolinate + 2 H2O + H+  (cytosol)
   MetaNetX MNXR1557

5. dihydrodipicolinate reductase (NADPH), EC 1.3.1.26
   2,3-Dihydrodipicolinate + H+ + NADPH → NADP+ + 2,3,4,5-Tetrahydrodipicolinate  (cytosol)
   MetaNetX MNXR1556

6. 2,3,4,5-Tetrahydrodipicolinate conversion to L-2-Amino-6-oxopimelate (spontaneous)
   H2O + H+ + 2,3,4,5-Tetrahydrodipicolinate → L-2-Amino-6-oxopimelate  (cytosol)

Subsystem: Lysine metabolism